One subsystem of Escherichia_albertii_Metacyc (JunGeng/Microbiota-D3), a genome-scale metabolic model of Escherichia albertii: 7 reactions and 8 genes.

1. D-erythrose-4-phosphate dehydrogenase, EC 1.2.1.72
   D-erythrose 4-phosphate + NAD+ + H2O => 4-phospho-D-erythronate + NADH + 2 H+  (system)
   Genes: WP_044711429.1

2. erythronate-4-phosphate dehydrogenase, EC 1.1.1.290
   4-phospho-D-erythronate + NAD+ => (3R)-3-hydroxy-2-oxo-4 phosphooxybutanoate + NADH + H+  (system)
   Genes: WP_000699170.1

3. phosphoserine aminotransferase;phosphohydroxythreonine aminotransferase, EC 2.6.1.52
   (3R)-3-hydroxy-2-oxo-4 phosphooxybutanoate + L-glutamate <=> 2-oxoglutarate + 4-phosphooxy-L-threonine  (system)
   Genes: serC

4. 4-hydroxythreonine-4-phosphate dehydrogenase, EC 1.1.1.262
   4-phosphooxy-L-threonine + NAD+ => 3-amino-1-hydroxyacetone 1-phosphate + CO2 + NADH  (system)
   Genes: WP_044710783.1

5. pyridoxine 5'-phosphate synthase, EC 2.6.99.2
   3-amino-1-hydroxyacetone 1-phosphate + 1-deoxy-D-xylulose 5-phosphate => H+ + pyridoxine 5'-phosphate + phosphate + 2 H2O  (system)
   Genes: WP_044717227.1

6. pyridoxine 5'-phosphate oxidase II;pyridoxine-5'-phosphate oxidase, EC 1.4.3.5
   oxygen + pyridoxine 5'-phosphate => hydrogen peroxide + pyridoxal 5'-phosphate  (system)
   Genes: WP_044717619.1

7. 1-deoxy-D-xylulose-5-phosphate synthase;1-deoxy-D-xylulose 5-phosphate synthase;1-deoxyxylulose-5-phosphate synthase, EC 2.2.1.7
   D-glyceraldehyde 3-phosphate + H+ + pyruvate => CO2 + 1-deoxy-D-xylulose 5-phosphate  (system)
   Genes: WP_044709988.1 or WP_113622891.1

Genes: WP_000699170.1, WP_044711429.1, WP_044709988.1, WP_113622891.1, WP_044710783.1, serC, WP_044717619.1, WP_044717227.1

Subsystem: pyridoxal 5'-phosphate biosynthesis I